# Microbial metabolism in diverse environments - Streptomyces sp. NL15-2K (part 2 of 3)
KEGG pathway kbu01120
Organism: Streptomyces sp. NL15-2K (Prokaryotes > Bacteria > Actinomycetota > Streptomyces)
Derived from the reference map by orthology, which does not show that the pathway is active here.

Further reactions:
* 2-Oxoglutarate <=> L-Glutamate. L-Glutamate + NADP+ + H2O <=> 2-Oxoglutarate + Ammonia + NADPH + H+ (R00248, EC 1.4.1.13, 1.4.1.3). Catalysed by glutamate dehydrogenase (NAD(P)+): Q4V64_07925, Q4V64_47190; glutamate synthase (NADPH) large chain: gltB (Q4V64_12750); glutamate synthase (NADPH) small chain: Q4V64_12335, Q4V64_12745.
* L-2-Aminoadipate 6-semialdehyde <=> L-2-Aminoadipate (R13037). Catalysed by L-aminoadipate-semialdehyde dehydrogenase: Q4V64_07895.
* Glycine <=> L-Serine. 5,10-Methylenetetrahydrofolate + Glycine + H2O <=> Tetrahydrofolate + L-Serine (R00945, EC 2.1.2.1). Catalysed by glycine hydroxymethyltransferase: Q4V64_32170, glyA (Q4V64_35975), glyA (Q4V64_36965).
* Hydroxypyruvate <=> D-Glycerate. D-Glycerate + NAD+ <=> Hydroxypyruvate + NADH + H+ (R01388, EC 1.1.1.81). Catalysed by glyoxylate/hydroxypyruvate/2-ketogluconate reductase: Q4V64_52785.
* D-Glycerate <=> 2-Phospho-D-glycerate. D-Glycerate + ATP <=> 2-Phospho-D-glycerate + ADP (R08572, EC 2.7.1.165). Catalysed by glycerate 2-kinase: Q4V64_13370, Q4V64_45305.
* 2-Phospho-D-glycerate <=> Phosphoenolpyruvate. 2-Phospho-D-glycerate <=> Phosphoenolpyruvate + H2O (R00658, EC 4.2.1.11). Catalysed by enolase 1/2/3: eno (Q4V64_20675), eno (Q4V64_52985).
* 5,10-Methylenetetrahydromethanopterin <=> 5-Methyl-5,6,7,8-tetrahydromethanopterin. 5,10-Methylenetetrahydromethanopterin + Reduced coenzyme F420 <=> 5-Methyl-5,6,7,8-tetrahydromethanopterin + Coenzyme F420 (R04464, EC 1.5.98.2). Catalysed by 5,10-methylenetetrahydromethanopterin reductase: Q4V64_26565.
* Acetate <=> Acetyl-CoA. ATP + Acetate + CoA <=> AMP + Diphosphate + Acetyl-CoA (R00235, EC 6.2.1.1). Catalysed by acetyl-CoA synthetase: acs (Q4V64_29225), Q4V64_41595, acsA (Q4V64_43365).
* 10-Formyltetrahydrofolate <=> 5,10-Methenyltetrahydrofolate. 5,10-Methenyltetrahydrofolate + H2O <=> 10-Formyltetrahydrofolate + H+ (R01655, EC 3.5.4.9). Catalysed by methylenetetrahydrofolate dehydrogenase (NADP+) / methenyltetrahydrofolate cyclohydrolase: Q4V64_03035, Q4V64_32050.
* 5,10-Methenyltetrahydrofolate <=> 5,10-Methylenetetrahydrofolate. 5,10-Methylenetetrahydrofolate + NADP+ <=> 5,10-Methenyltetrahydrofolate + NADPH (R01220, EC 1.5.1.5). Catalysed by methylenetetrahydrofolate dehydrogenase (NADP+) / methenyltetrahydrofolate cyclohydrolase: Q4V64_03035, Q4V64_32050.
* 5,10-Methylenetetrahydrofolate <=> 5-Methyltetrahydrofolate. 5-Methyltetrahydrofolate + NAD+ <=> 5,10-Methylenetetrahydrofolate + NADH + H+ (R07168, EC 1.5.1.54). Catalysed by methylenetetrahydrofolate reductase (NADH): metF (Q4V64_13155), Q4V64_39615.
* 6-Hydroxy-3-succinoylpyridine <=> 2,5-Dihydroxypyridine + Succinate semialdehyde. 6-Hydroxy-3-succinoylpyridine + 2 NADH + 2 H+ + Oxygen <=> 2,5-Dihydroxypyridine + Succinate semialdehyde + 2 NAD+ + H2O (R09472, EC 1.14.13.163). Catalysed by 6-hydroxy-3-succinoylpyridine 3-monooxygenase: Q4V64_06165.
* Maleic acid <=> Fumarate (R01087, EC 5.2.1.1). Catalysed by maleate isomerase: Q4V64_18735.
* (2R)-3-Sulfolactate <=> 3-Sulfopyruvate. (2R)-3-Sulfolactate + NAD+ <=> 3-Sulfopyruvate + NADH + H+ (R07136, EC 1.1.1.37). Catalysed by malate dehydrogenase: Q4V64_32070.
* 3-Sulfopyruvate <=> Sulfoacetaldehyde. 3-Sulfopyruvate <=> Sulfoacetaldehyde + CO2 (R05774, EC 4.1.1.79). Catalysed by sulfopyruvate decarboxylase subunit alpha: Q4V64_24550; sulfopyruvate decarboxylase subunit beta: Q4V64_24555.
* D-Galactonate <=> 2-Dehydro-3-deoxy-D-galactonate. D-Galactonate <=> 2-Dehydro-3-deoxy-D-galactonate + H2O (R03033, EC 4.2.1.6). Catalysed by galactonate dehydratase: dgoD (Q4V64_04155), Q4V64_15275.
* p-Cumate <=> cis-2,3-Dihydroxy-2,3-dihydro-p-cumate. p-Cumate + Oxygen + NADH + H+ <=> cis-2,3-Dihydroxy-2,3-dihydro-p-cumate + NAD+ (R05247, EC 1.14.12.25). Catalysed by p-cumate 2,3-dioxygenase subunit alpha: Q4V64_14280; p-cumate 2,3-dioxygenase subunit beta: Q4V64_14275.
* 2,3-Dihydroxy-p-cumate <=> 2-Hydroxy-3-carboxy-6-oxo-7-methylocta-2,4-dienoate. 2,3-Dihydroxy-p-cumate + Oxygen <=> 2-Hydroxy-3-carboxy-6-oxo-7-methylocta-2,4-dienoate (R05248, EC 1.13.11.-). Catalysed by 2,3-dihydroxy-p-cumate/2,3-dihydroxybenzoate 3,4-dioxygenase: Q4V64_14270.
* 2-Hydroxycyclohexane-1-carbonyl-CoA <=> 2-Oxocyclohexane-1-carbonyl-CoA. 2-Hydroxycyclohexane-1-carbonyl-CoA + NAD+ <=> 2-Oxocyclohexane-1-carbonyl-CoA + NADH + H+ (R05582, EC 1.1.1.-). Catalysed by 2-hydroxycyclohexanecarboxyl-CoA dehydrogenase: Q4V64_51120.
* 3-Oxopropanoate <=> Acetyl-CoA. 3-Oxopropanoate + CoA + NAD+ <=> Acetyl-CoA + CO2 + NADH + H+ (R00705, EC 1.2.1.18, 1.2.1.27). Catalysed by malonate-semialdehyde dehydrogenase (acetylating) / methylmalonate-semialdehyde dehydrogenase: mmsA (Q4V64_17915).
* 3-Oxopropanoate <=> Acetyl-CoA. 3-Oxopropanoate + CoA + NADP+ <=> Acetyl-CoA + CO2 + NADPH + H+ (R00706, EC 1.2.1.18). Catalysed by malonate-semialdehyde dehydrogenase (acetylating) / methylmalonate-semialdehyde dehydrogenase: mmsA.
* D-Fructose 6-phosphate <=> D-Fructose 1,6-bisphosphate. ATP + D-Fructose 6-phosphate <=> ADP + D-Fructose 1,6-bisphosphate (R00756, EC 2.7.1.11). Catalysed by ATP-dependent phosphofructokinase / diphosphate-dependent phosphofructokinase: Q4V64_06720, Q4V64_13235, Q4V64_36410, Q4V64_43430.
* Thiosulfate <=> Tetrathionate. 2 Thiosulfate + Decylubiquinone <=> Tetrathionate + Decylubiquinol (R07177, EC 1.8.5.2). Catalysed by thiosulfate dehydrogenase (quinone) large subunit: Q4V64_22740, Q4V64_31815.
* (Z)-But-2-ene-1,2,3-tricarboxylate <=> (2S,3R)-3-Hydroxybutane-1,2,3-tricarboxylate. (2S,3R)-3-Hydroxybutane-1,2,3-tricarboxylate <=> (Z)-But-2-ene-1,2,3-tricarboxylate + H2O (R04425, EC 4.2.1.99). Catalysed by aconitate hydratase A / 2-methylisocitrate dehydratase: acnA.
* Acetaldehyde <=> Acetate. Acetaldehyde + NAD+ + H2O <=> Acetate + NADH + H+ (R00710, EC 1.2.1.3). Catalysed by aldehyde dehydrogenase (NAD+): Q4V64_06150, Q4V64_06290, Q4V64_10535, Q4V64_14375, Q4V64_14705, Q4V64_29530, Q4V64_32880, Q4V64_44985, Q4V64_51135, Q4V64_51460.
* Acetate <=> Acetyl-CoA. ATP + Acetate + CoA <=> ADP + Acetyl-CoA + Orthophosphate (R00229, EC 6.2.1.13). Catalysed by acetate---CoA ligase (ADP-forming): Q4V64_05795, Q4V64_22750.
* Acetaldehyde <=> Acetate. Acetaldehyde + NADP+ + H2O <=> Acetate + NADPH + H+ (R00711, EC 1.2.1.-). Catalysed by aldehyde dehydrogenase: Q4V64_48015.
* Glycolate <=> Glyoxylate. Glycolate + NADP+ <=> Glyoxylate + NADPH + H+ (R00465, EC 1.1.1.79). Catalysed by glyoxylate/hydroxypyruvate/2-ketogluconate reductase: Q4V64_52785.
* Glycolate <=> Glyoxylate. Glycolate + Oxygen <=> Glyoxylate + Hydrogen peroxide (R00475, EC 1.1.3.15). Catalysed by glycolate dehydrogenase FAD-linked subunit: Q4V64_19500.
* Glycolate <=> Glyoxylate. Glycolate + Acceptor <=> Glyoxylate + Reduced acceptor (R00476, EC 1.1.99.14). Catalysed by glycolate dehydrogenase FAD-linked subunit: Q4V64_19500.
* Succinate + 2-Hydroxy-2,4-pentadienoate <=> 2-Hydroxy-6-oxonona-2,4-diene-1,9-dioate. 2-Hydroxy-2,4-pentadienoate + Succinate <=> 2-Hydroxy-6-oxonona-2,4-diene-1,9-dioate + H2O (R02603, EC 3.7.1.14). Catalysed by 2-hydroxy-6-oxonona-2,4-dienedioate hydrolase: Q4V64_45115.
* Fumarate + Acetoacetate <=> 4-Fumarylacetoacetate. Acetoacetate + Fumarate <=> 4-Fumarylacetoacetate + H2O (R01364, EC 3.7.1.2). Catalysed by fumarylacetoacetase: fahA (Q4V64_30705).
* (S)-Malate <=> Glyoxylate. (S)-Malate + CoA <=> Acetyl-CoA + H2O + Glyoxylate (R00472, EC 2.3.3.9). Catalysed by malate synthase: aceB (Q4V64_42175).
* Pyruvate <=> Phosphoenolpyruvate. ATP + Pyruvate <=> ADP + Phosphoenolpyruvate (R00200, EC 2.7.1.40). Catalysed by pyruvate kinase: pyk (Q4V64_12615), pyk (Q4V64_36395).
* Phosphoenolpyruvate <=> 3-Phosphonopyruvate (R00661, EC 5.4.2.9). Catalysed by phosphoenolpyruvate phosphomutase: Q4V64_24610.
* Phosphoenolpyruvate <=> Enolpyruvoyl-2-diphospho-5'-guanosine. Phosphoenolpyruvate + GTP <=> Enolpyruvoyl-2-diphospho-5'-guanosine + Diphosphate (R12646, EC 2.7.7.105). Catalysed by 2-phospho-L-lactate/phosphoenolpyruvate guanylyltransferase: cofC.
* Enolpyruvoyl-2-diphospho-5'-guanosine + 7,8-Didemethyl-8-hydroxy-5-deazariboflavin <=> Dehydro coenzyme F420-0. Enolpyruvoyl-2-diphospho-5'-guanosine + 7,8-Didemethyl-8-hydroxy-5-deazariboflavin <=> GMP + Dehydro coenzyme F420-0 (R12648, EC 2.7.8.28). Catalysed by LPPG:FO 2-phospho-L-lactate transferase: cofD.
* Dehydro coenzyme F420-0 <=> Coenzyme F420-0. Coenzyme F420-0 + FMN <=> Dehydro coenzyme F420-0 + Reduced FMN (R12720, EC 1.3.8.17). Catalysed by dehydro coenzyme F420 reductase / coenzyme F420-0:L-glutamate ligase / coenzyme F420-1:gamma-L-glutamate ligase: Q4V64_20170.
* Pyruvate <=> Acetyl-CoA. Pyruvate + CoA + NAD+ <=> Acetyl-CoA + CO2 + NADH + H+ (R00209, EC 1.2.1.104). Catalysed by pyruvate dehydrogenase E1 component subunit alpha: pdhA (Q4V64_43360); pyruvate dehydrogenase E1 component subunit beta: Q4V64_43355; pyruvate dehydrogenase E1 component: aceE (Q4V64_13560), aceE (Q4V64_15050); dihydrolipoyl dehydrogenase: lpdA (Q4V64_13540), lpdA (Q4V64_14125); pyruvate dehydrogenase E2 component (dihydrolipoyllysine-residue acetyltransferase): sucB (Q4V64_13545), Q4V64_43350, Q4V64_49075.
* Pyruvate <=> Acetyl-CoA. Acetyl-CoA + Formate <=> CoA + Pyruvate (R00212, EC 2.3.1.54). Catalysed by formate C-acetyltransferase: pflB (Q4V64_05135).
* Pyruvate + Succinate semialdehyde <=> 2,4-Dihydroxyhept-2-enedioate. Succinate semialdehyde + Pyruvate <=> 2,4-Dihydroxyhept-2-enedioate (R01647, EC 4.1.2.52). Catalysed by 4-hydroxy-2-oxoheptanedioate aldolase: Q4V64_04780.
* Succinate semialdehyde <=> Succinate. Succinate semialdehyde + NAD+ + H2O <=> Succinate + NADH + H+ (R00713, EC 1.2.1.16). Catalysed by succinate-semialdehyde dehydrogenase / glutarate-semialdehyde dehydrogenase: Q4V64_03905, Q4V64_04100, Q4V64_06680, Q4V64_31705, Q4V64_49425, Q4V64_50615.
* Succinate semialdehyde <=> Succinate. Succinate semialdehyde + NADP+ + H2O <=> Succinate + NADPH + H+ (R00714, EC 1.2.1.16, 1.2.1.79). Catalysed by succinate-semialdehyde dehydrogenase / glutarate-semialdehyde dehydrogenase: Q4V64_03905, Q4V64_04100, Q4V64_06680, Q4V64_31705, Q4V64_49425, Q4V64_50615.
* (S)-3-Hydroxybutanoyl-CoA <=> Acetoacetyl-CoA. (S)-3-Hydroxybutanoyl-CoA + NADP+ <=> Acetoacetyl-CoA + NADPH + H+ (R01976, EC 1.1.1.157). Catalysed by 3-hydroxybutyryl-CoA dehydrogenase: Q4V64_04640, Q4V64_09760, Q4V64_26145, Q4V64_36080, Q4V64_44195, Q4V64_44560, Q4V64_45030, Q4V64_45350, Q4V64_50060.
* 4-Methylcatechol <=> 3-Methyl-cis,cis-hexadienedioate. 4-Methylcatechol + Oxygen <=> 3-Methyl-cis,cis-hexadienedioate (R05299, EC 1.13.11.1). Catalysed by catechol 1,2-dioxygenase: Q4V64_04790.
* Oxaloacetate <=> Phosphoenolpyruvate. GTP + Oxaloacetate <=> GDP + Phosphoenolpyruvate + CO2 (R00431, EC 4.1.1.32). Catalysed by phosphoenolpyruvate carboxykinase (GTP): Q4V64_33220.
* Oxaloacetate <=> Phosphoenolpyruvate. ITP + Oxaloacetate <=> IDP + Phosphoenolpyruvate + CO2 (R00726, EC 4.1.1.32). Catalysed by phosphoenolpyruvate carboxykinase (GTP): Q4V64_33220.
* Adipate semialdehyde <=> Adipate. Adipate semialdehyde + NADP+ + H2O <=> Adipate + NADPH + H+ (R05099, EC 1.2.1.4). Catalysed by NADP-dependent aldehyde dehydrogenase: Q4V64_11665.
* L-Glutamate <=> L-Glutamine. 2 L-Glutamate + NADP+ <=> L-Glutamine + 2-Oxoglutarate + NADPH + H+ (R00114, EC 1.4.1.13). Catalysed by glutamate synthase (NADPH) large chain: gltB; glutamate synthase (NADPH) small chain: Q4V64_12335, Q4V64_12745.
* L-Glutamate <=> 2-Oxoglutarate. L-Glutamate + NAD+ + H2O <=> 2-Oxoglutarate + Ammonia + NADH + H+ (R00243, EC 1.4.1.2, 1.4.1.3). Catalysed by glutamate dehydrogenase (NAD(P)+): Q4V64_07925, Q4V64_47190; glutamate dehydrogenase: Q4V64_19960.
* 2-Oxoglutarate <=> Succinyl-CoA. 2-Oxoglutarate + CoA + NAD+ <=> Succinyl-CoA + CO2 + NADH + H+ (R08549, EC 1.2.1.105). Catalysed by dihydrolipoyl dehydrogenase: lpdA; multifunctional 2-oxoglutarate metabolism enzyme: Q4V64_35245.
* L-Glutamate <=> 4-Aminobutanoate. L-Glutamate <=> 4-Aminobutanoate + CO2 (R00261, EC 4.1.1.15). Catalysed by glutamate decarboxylase: Q4V64_29605.
* 4-Aminobutanoate <=> Succinate semialdehyde. 4-Aminobutanoate + 2-Oxoglutarate <=> Succinate semialdehyde + L-Glutamate (R01648, EC 2.6.1.19). Catalysed by 4-aminobutyrate aminotransferase: Q4V64_44110, Q4V64_49415; 4-aminobutyrate aminotransferase / (S)-3-amino-2-methylpropionate transaminase / 5-aminovalerate transaminase: gabT.
* L-Glutamate <=> L-Glutamyl-tRNA(Glu). tRNA(Glu) + L-Glutamate + ATP <=> L-Glutamyl-tRNA(Glu) + Diphosphate + AMP (R05578, EC 6.1.1.17). Catalysed by glutamyl-tRNA synthetase: gltX (Q4V64_37495).
* L-Glutamyl-tRNA(Glu) <=> (S)-4-Amino-5-oxopentanoate. L-Glutamyl-tRNA(Glu) + NADPH + H+ <=> (S)-4-Amino-5-oxopentanoate + tRNA(Glu) + NADP+ (R04109, EC 1.2.1.70). Catalysed by glutamyl-tRNA reductase: Q4V64_30055.
* (S)-4-Amino-5-oxopentanoate <=> 5-Aminolevulinate. 5-Aminolevulinate <=> (S)-4-Amino-5-oxopentanoate (R02272, EC 5.4.3.8). Catalysed by glutamate-1-semialdehyde 2,1-aminomutase: Q4V64_05930, hemL (Q4V64_30290).
* 5-Aminolevulinate <=> Porphobilinogen. 2 5-Aminolevulinate <=> Porphobilinogen + 2 H2O (R00036, EC 4.2.1.24). Catalysed by porphobilinogen synthase: Q4V64_24660, Q4V64_28075, hemB (Q4V64_30075).
* Porphobilinogen <=> Hydroxymethylbilane. 4 Porphobilinogen + H2O <=> Hydroxymethylbilane + 4 Ammonia (R00084, EC 2.5.1.61). Catalysed by hydroxymethylbilane synthase: hemC (Q4V64_24655), hemC (Q4V64_28070), hemC (Q4V64_30060), hemC (Q4V64_32290), hemC (Q4V64_52305).
* Hydroxymethylbilane <=> Uroporphyrinogen III. Hydroxymethylbilane <=> Uroporphyrinogen III + H2O (R03165, EC 4.2.1.75). Catalysed by uroporphyrinogen-III synthase: Q4V64_19690; uroporphyrinogen III methyltransferase / synthase: Q4V64_30065.
* Uroporphyrinogen III <=> Precorrin 2. 2 S-Adenosyl-L-methionine + Uroporphyrinogen III <=> 2 S-Adenosyl-L-homocysteine + Precorrin 2 (R03194, EC 2.1.1.107). Catalysed by uroporphyrin-III C-methyltransferase / precorrin-2 dehydrogenase / sirohydrochlorin ferrochelatase: cobA (Q4V64_09530); uroporphyrinogen III methyltransferase / synthase: Q4V64_30065.
* Precorrin 2 <=> Sirohydrochlorin. Precorrin 2 + NAD+ <=> Sirohydrochlorin + NADH + H+ (R03947, EC 1.3.1.76). Catalysed by uroporphyrin-III C-methyltransferase / precorrin-2 dehydrogenase / sirohydrochlorin ferrochelatase: cobA.
* 3-Phospho-D-glycerate <=> 3-Phosphonooxypyruvate. 3-Phospho-D-glycerate + NAD+ <=> 3-Phosphonooxypyruvate + NADH + H+ (R01513, EC 1.1.1.95). Catalysed by D-3-phosphoglycerate dehydrogenase / 2-oxoglutarate reductase: Q4V64_10445, Q4V64_17100, serA (Q4V64_37265), Q4V64_53010.
* D-Fructose 6-phosphate <=> D-Erythrose 4-phosphate. D-Fructose 6-phosphate + Orthophosphate <=> Acetyl phosphate + D-Erythrose 4-phosphate + H2O (R00761, EC 4.1.2.22). Catalysed by xylulose-5-phosphate/fructose-6-phosphate phosphoketolase: Q4V64_05050.
* D-Fructose 6-phosphate <=> D-Fructose 1,6-bisphosphate. Diphosphate + D-Fructose 6-phosphate <=> Orthophosphate + D-Fructose 1,6-bisphosphate (R00764, EC 2.7.1.90). Catalysed by ATP-dependent phosphofructokinase / diphosphate-dependent phosphofructokinase: Q4V64_06720, Q4V64_13235, Q4V64_36410, Q4V64_43430.
* D-Ribose 5-phosphate <=> 5-Phospho-alpha-D-ribose 1-diphosphate. ATP + D-Ribose 5-phosphate <=> AMP + 5-Phospho-alpha-D-ribose 1-diphosphate (R01049, EC 2.7.6.1). Catalysed by ribose-phosphate pyrophosphokinase: Q4V64_03485, Q4V64_20985.
* L-Lysine <=> N6-Hydroxy-L-lysine. L-Lysine + Oxygen + NADPH + H+ <=> N6-Hydroxy-L-lysine + NADP+ + H2O (R00448, EC 1.14.13.59). Catalysed by lysine N6-hydroxylase: Q4V64_41730.
* Hydrogen sulfide + O-Acetyl-L-serine <=> Acetate + L-Cysteine. O-Acetyl-L-serine + Hydrogen sulfide <=> L-Cysteine + Acetate (R00897, EC 2.5.1.47). Catalysed by cysteine synthase: Q4V64_49740.
* L-Serine <=> 5,10-Methylenetetrahydromethanopterin. L-Serine + 5,6,7,8-Tetrahydromethanopterin <=> 5,10-Methylenetetrahydromethanopterin + Glycine + H2O (R09099, EC 2.1.2.1). Catalysed by glycine hydroxymethyltransferase: Q4V64_32170, glyA.
* 2-Phospho-D-glycerate <=> 3-Phospho-D-glycerate (R01518, EC 5.4.2.11). Catalysed by 2,3-bisphosphoglycerate-dependent phosphoglycerate mutase: Q4V64_23760.
* alpha-D-Glucose 6-phosphate <=> beta-D-Fructose 6-phosphate (R02740, EC 5.3.1.9). Catalysed by glucose-6-phosphate isomerase: pgi.
* Homogentisate <=> 4-Maleylacetoacetate. Homogentisate + Oxygen <=> 4-Maleylacetoacetate (R02519, EC 1.13.11.5). Catalysed by homogentisate 1,2-dioxygenase: hmgA (Q4V64_10585).
* Benzene-1,2,4-triol <=> 2-Maleylacetate. Benzene-1,2,4-triol + Oxygen <=> 2-Maleylacetate (R03891, EC 1.13.11.37). Catalysed by hydroxyquinol 1,2-dioxygenase: Q4V64_04040, Q4V64_33925, Q4V64_47925.
* Benzene-1,2,4-triol <=> 3-Hydroxy-cis,cis-muconate. Benzene-1,2,4-triol + Oxygen <=> 3-Hydroxy-cis,cis-muconate (R04061, EC 1.13.11.37). Catalysed by hydroxyquinol 1,2-dioxygenase: Q4V64_04040, Q4V64_33925, Q4V64_47925.
* 2,5-Dihydroxybenzoate <=> Maleylpyruvate. 2,5-Dihydroxybenzoate + Oxygen <=> Maleylpyruvate (R02656, EC 1.13.11.4). Catalysed by gentisate 1,2-dioxygenase: Q4V64_05785.
* Maleylpyruvate <=> 3-Fumarylpyruvate (R03868, EC 5.2.1.4). Catalysed by maleylpyruvate isomerase: Q4V64_05775, Q4V64_12215.
* 3-Fumarylpyruvate <=> Fumarate + Pyruvate. 3-Fumarylpyruvate + H2O <=> Fumarate + Pyruvate (R01085, EC 3.7.1.5). Catalysed by acylpyruvate hydrolase: Q4V64_05780, Q4V64_06210.
* 4-Hydroxybenzoate <=> Phenol. 4-Hydroxybenzoate <=> Phenol + CO2 (R01238, EC 4.1.1.61). Catalysed by flavin prenyltransferase: Q4V64_30435.
* 3,4-Dihydroxybenzoate <=> 3-Carboxy-cis,cis-muconate. 3,4-Dihydroxybenzoate + Oxygen <=> 3-Carboxy-cis,cis-muconate (R01631, EC 1.13.11.3). Catalysed by protocatechuate 3,4-dioxygenase, alpha subunit: pcaG (Q4V64_46770); protocatechuate 3,4-dioxygenase, beta subunit: pcaH (Q4V64_46775).
* Formate <=> CO2. Formate + NAD+ <=> H+ + CO2 + NADH (R00519, EC 1.17.1.9). Catalysed by formate dehydrogenase: Q4V64_18995; formate dehydrogenase major subunit: fdhF (Q4V64_43535); formate dehydrogenase subunit gamma: Q4V64_10320, Q4V64_42455.
* 4-Hydroxybenzoate <=> 3,4-Dihydroxybenzoate. 4-Hydroxybenzoate + Oxygen + NADPH + H+ <=> 3,4-Dihydroxybenzoate + NADP+ + H2O (R01298, EC 1.14.13.2). Catalysed by p-hydroxybenzoate 3-monooxygenase: Q4V64_07595, Q4V64_20615.
* 2,3-Dihydroxybenzoate <=> 3-Carboxy-2-hydroxymuconate semialdehyde. 2,3-Dihydroxybenzoate + Oxygen <=> 3-Carboxy-2-hydroxymuconate semialdehyde (R01507, EC 1.13.11.14). Catalysed by 2,3-dihydroxy-p-cumate/2,3-dihydroxybenzoate 3,4-dioxygenase: Q4V64_14270.
* Formaldehyde <=> Formate. Formaldehyde + NAD+ + H2O <=> Formate + NADH + H+ (R00604, EC 1.2.1.46). Catalysed by glutathione-independent formaldehyde dehydrogenase: Q4V64_25315.
* S-(Hydroxymethyl)glutathione <=> S-Formylglutathione. S-(Hydroxymethyl)glutathione + NAD+ <=> S-Formylglutathione + NADH + H+ (R06983, EC 1.1.1.284). Catalysed by S-(hydroxymethyl)glutathione dehydrogenase / alcohol dehydrogenase: Q4V64_10530, Q4V64_14595.
* Methylamine <=> N-Methyl-L-glutamate. Methylamine + L-Glutamate <=> Ammonia + N-Methyl-L-glutamate (R01586, EC 2.1.1.21). Catalysed by methylamine---glutamate N-methyltransferase subunit A: Q4V64_51050; methylamine---glutamate N-methyltransferase subunit B: Q4V64_51055; methylamine---glutamate N-methyltransferase subunit C: Q4V64_51060.
* 3-Hydroxybenzaldehyde <=> 3-Hydroxybenzoate. 3-Hydroxybenzaldehyde + NAD+ + H2O <=> 3-Hydroxybenzoate + NADH + H+ (R07667, EC 1.2.1.28). Catalysed by benzaldehyde dehydrogenase (NAD): Q4V64_04435.
* 4-Hydroxybenzaldehyde <=> 4-Hydroxybenzoate. 4-Hydroxybenzaldehyde + NAD+ + H2O <=> 4-Hydroxybenzoate + NADH + H+ (R01293, EC 1.2.1.28). Catalysed by benzaldehyde dehydrogenase (NAD): Q4V64_04435.
* D-Gluconic acid <=> 6-Phospho-D-gluconate. ATP + D-Gluconic acid <=> ADP + 6-Phospho-D-gluconate (R01737, EC 2.7.1.12). Catalysed by gluconokinase: Q4V64_10290; gluconokinase: Q4V64_52810.
* D-Gluconic acid <=> 2-Keto-D-gluconic acid. D-Gluconic acid + NADP+ <=> 2-Keto-D-gluconic acid + NADPH + H+ (R01739, EC 1.1.1.215). Catalysed by glyoxylate/hydroxypyruvate/2-ketogluconate reductase: Q4V64_52785.
* L-Aspartate 4-semialdehyde <=> (2S,4S)-4-Hydroxy-2,3,4,5-tetrahydrodipicolinate. L-Aspartate 4-semialdehyde + Pyruvate <=> (2S,4S)-4-Hydroxy-2,3,4,5-tetrahydrodipicolinate + H2O (R10147, EC 4.3.3.7). Catalysed by 4-hydroxy-tetrahydrodipicolinate synthase: Q4V64_04095, Q4V64_11790, dapA (Q4V64_11965), Q4V64_14510, Q4V64_16260, dapA (Q4V64_38460), Q4V64_50620, dapA (Q4V64_50715).
* L-2,4-Diaminobutanoate <=> 1,3-Diaminopropane. L-2,4-Diaminobutanoate <=> 1,3-Diaminopropane + CO2 (R07650, EC 4.1.1.86). Catalysed by L-2,4-diaminobutyrate decarboxylase: Q4V64_12635, desA.
* Ectoine <=> 5-Hydroxyectoine. Ectoine + 2-Oxoglutarate + Oxygen <=> 5-Hydroxyectoine + Succinate + CO2 (R08050, EC 1.14.11.55). Catalysed by ectoine hydroxylase: thpD (Q4V64_11600).
* 2-Oxohept-3-enedioate <=> 2,4-Dihydroxyhept-2-enedioate. 2-Oxohept-3-enedioate + H2O <=> 2,4-Dihydroxyhept-2-enedioate (R04132, EC 4.2.1.-). Catalysed by 2-oxo-hept-3-ene-1,7-dioate hydratase: Q4V64_04785.
* 3-Hydroxypimeloyl-CoA <=> 3-Oxopimeloyl-CoA. 3-Hydroxypimeloyl-CoA + NAD+ <=> 3-Oxopimeloyl-CoA + NADH + H+ (R05305, EC 1.1.1.35). Catalysed by 3-hydroxyacyl-CoA dehydrogenase / enoyl-CoA hydratase / 3-hydroxybutyryl-CoA epimerase: Q4V64_46950.
* 3-Oxopimeloyl-CoA <=> Glutaryl-CoA. 3-Oxopimeloyl-CoA + CoA <=> Glutaryl-CoA + Acetyl-CoA (R05586, EC 2.3.1.16). Catalysed by acetyl-CoA acyltransferase: Q4V64_12700, Q4V64_14815, Q4V64_07680, Q4V64_39830, Q4V64_51505.
* Urate <=> 5-Hydroxyisourate. Urate + Oxygen + H2O <=> 5-Hydroxyisourate + Hydrogen peroxide (R02106, EC 1.7.3.3). Catalysed by urate oxidase: pucL (Q4V64_41795).
* 5-Hydroxyisourate <=> 5-Hydroxy-2-oxo-4-ureido-2,5-dihydro-1H-imidazole-5-carboxylate. 5-Hydroxyisourate + H2O <=> 5-Hydroxy-2-oxo-4-ureido-2,5-dihydro-1H-imidazole-5-carboxylate (R06601, EC 3.5.2.17). Catalysed by 5-hydroxyisourate hydrolase: uraH (Q4V64_41790).
* 5-Hydroxy-2-oxo-4-ureido-2,5-dihydro-1H-imidazole-5-carboxylate <=> (S)-Allantoin. 5-Hydroxy-2-oxo-4-ureido-2,5-dihydro-1H-imidazole-5-carboxylate <=> (S)-Allantoin + CO2 (R06604, EC 4.1.1.97). Catalysed by 2-oxo-4-hydroxy-4-carboxy-5-ureidoimidazoline decarboxylase: Q4V64_32490, uraD (Q4V64_41785).
* (S)-Allantoin <=> Allantoate. (S)-Allantoin + H2O <=> Allantoate (R02425, EC 3.5.2.5). Catalysed by allantoinase: allB (Q4V64_42195).
* Allantoate <=> (S)-Ureidoglycolate + Urea. Allantoate + H2O <=> (S)-Ureidoglycolate + Urea (R02422, EC 3.5.3.4). Catalysed by allantoicase: alc (Q4V64_42200).
* Urea <=> HCO3- + Ammonia. Urea + 2 H2O <=> HCO3- + 2 Ammonia (R13420, EC 3.5.1.5). Catalysed by urease subunit alpha: Q4V64_06825; urease subunit beta: Q4V64_06830; urease subunit gamma: Q4V64_06835.
* Ammonia <=> L-Glutamine. ATP + L-Glutamate + Ammonia <=> ADP + Orthophosphate + L-Glutamine (R00253, EC 6.3.1.2). Catalysed by glutamine synthetase: Q4V64_09875, glnA (Q4V64_13635), glnII (Q4V64_13700), glnA (Q4V64_13960), glnT (Q4V64_51045).
* (S)-Allantoin <=> (R)(-)-Allantoin (R03925, EC 5.1.99.3). Catalysed by allantoin racemase: Q4V64_12455.
* 1,3,7-Trimethyluric acid <=> 3,6,8-Trimethylallantoin. 1,3,7-Trimethyluric acid + Oxygen + 2 H2O <=> 3,6,8-Trimethylallantoin + CO2 + Hydrogen peroxide (R07981, EC 1.7.3.3). Catalysed by urate oxidase: pucL.
* Acrylic acid <=> Acrylamide. Acrylic acid + Ammonia <=> Acrylamide + H2O (R05551, EC 3.5.1.4). Catalysed by amidase: Q4V64_04945, Q4V64_05460, Q4V64_18015, Q4V64_23095, Q4V64_34080, Q4V64_49960, Q4V64_50920, Q4V64_50925.
* Acrylamide <=> Acrylonitrile. Acrylamide <=> Acrylonitrile + H2O (R05379, EC 4.2.1.84). Catalysed by nitrile hydratase subunit alpha: nthA (Q4V64_01770); nitrile hydratase subunit beta: nthB (Q4V64_01765).
* 3'-Phosphoadenylyl sulfate <=> Adenylyl sulfate. 3'-Phosphoadenylyl sulfate + H2O <=> Adenylyl sulfate + Orthophosphate (R00508, EC 3.1.3.7). Catalysed by 3'(2'), 5'-bisphosphate nucleotidase: Q4V64_43420.
* O-Succinyl-L-homoserine + Hydrogen sulfide <=> L-Homocysteine + Succinate (R01288, EC 2.5.1.48). Catalysed by cystathionine gamma-synthase: Q4V64_33115.
* 3-Oxoadipate <=> 2-Maleylacetate. 3-Oxoadipate + NAD+ <=> 2-Maleylacetate + NADH + H+ (R02988, EC 1.3.1.32). Catalysed by maleylacetate reductase: Q4V64_04035, Q4V64_33930, Q4V64_47930.
* 3-Oxoadipate <=> 2-Maleylacetate. 3-Oxoadipate + NADP+ <=> 2-Maleylacetate + NADPH + H+ (R02989, EC 1.3.1.32). Catalysed by maleylacetate reductase: Q4V64_04035, Q4V64_33930, Q4V64_47930.
* 3-Oxoadipate <=> 3-Oxoadipyl-CoA. Succinyl-CoA + 3-Oxoadipate <=> Succinate + 3-Oxoadipyl-CoA (R02990, EC 2.8.3.6). Catalysed by 3-oxoadipate CoA-transferase, alpha subunit: Q4V64_33990; 3-oxoadipate CoA-transferase, beta subunit: Q4V64_33995.
* Anthranilate <=> Anthraniloyl-CoA. ATP + Anthranilate + CoA <=> AMP + Diphosphate + Anthraniloyl-CoA (R00982, EC 6.2.1.32). Catalysed by 2-aminobenzoate-CoA ligase: Q4V64_06225, Q4V64_39545.
* Anthraniloyl-CoA <=> 2-Amino-5-oxocyclohex-1-enecarbonyl-CoA. Anthraniloyl-CoA + Oxygen + 2 NADH + 2 H+ <=> 2-Amino-5-oxocyclohex-1-enecarbonyl-CoA + H2O + 2 NAD+ (R03998, EC 1.14.13.40). Catalysed by anthraniloyl-CoA monooxygenase: Q4V64_06230, Q4V64_24585.
* Anthraniloyl-CoA <=> 2-Amino-5-oxocyclohex-1-enecarbonyl-CoA. Anthraniloyl-CoA + Oxygen + 2 NADPH + 2 H+ <=> 2-Amino-5-oxocyclohex-1-enecarbonyl-CoA + H2O + 2 NADP+ (R03999, EC 1.14.13.40). Catalysed by anthraniloyl-CoA monooxygenase: Q4V64_06230, Q4V64_24585.
* Thiosulfate <=> Sulfite. Thiosulfate + Cyanide ion <=> Sulfite + Thiocyanate (R01931, EC 2.8.1.1). Catalysed by thiosulfate/3-mercaptopyruvate sulfurtransferase: Q4V64_23960, Q4V64_39070, Q4V64_50125.
* Carbamoyl phosphate <=> Ammonia + CO2. ATP + Ammonia + HCO3- <=> ADP + Carbamoyl phosphate + H2O (R00150, EC 2.7.2.2). Catalysed by carbamate kinase: Q4V64_05140.
* D-Glucose 1-phosphate <=> UDP-glucose. UTP + D-Glucose 1-phosphate <=> Diphosphate + UDP-glucose (R00289, EC 2.7.7.9). Catalysed by UTP--glucose-1-phosphate uridylyltransferase: galU (Q4V64_21470).
* UDP-glucose <=> UDP-glucuronate. UDP-glucose + H2O + 2 NAD+ <=> UDP-glucuronate + 2 NADH + 2 H+ (R00286, EC 1.1.1.22). Catalysed by UDPglucose 6-dehydrogenase: Q4V64_20320.
* O-Phospho-L-serine <=> L-Serine. O-Phospho-L-serine + H2O <=> L-Serine + Orthophosphate (R00582, EC 3.1.3.3). Catalysed by phosphoserine phosphatase: serB (Q4V64_11140), Q4V64_25690.
* (R)-Lactate <=> Pyruvate. (R)-Lactate + NAD+ <=> Pyruvate + NADH + H+ (R00704, EC 1.1.1.28). Catalysed by D-lactate dehydrogenase: Q4V64_13230.
* Ethanol <=> Acetaldehyde. Ethanol + NADP+ <=> Acetaldehyde + NADPH + H+ (R00746, EC 1.1.1.2). Catalysed by alcohol dehydrogenase (NADP+): Q4V64_33060.
* Ethanol <=> Acetaldehyde. Ethanol + NAD+ <=> Acetaldehyde + NADH + H+ (R00754, EC 1.1.1.1). Catalysed by alcohol dehydrogenase: Q4V64_45135; S-(hydroxymethyl)glutathione dehydrogenase / alcohol dehydrogenase: Q4V64_10530, Q4V64_14595; alcohol dehydrogenase, propanol-preferring: Q4V64_05175, Q4V64_49150, Q4V64_51955.
* D-Fructose 1-phosphate <=> Glycerone phosphate. D-Fructose 1-phosphate <=> Glycerone phosphate + D-Glyceraldehyde (R02568, EC 4.1.2.13). Catalysed by fructose-bisphosphate aldolase, class II: fbaA, Q4V64_49005, Q4V64_49675; fructose-bisphosphate aldolase, class I: Q4V64_43415.
* alpha-D-Glucose <=> beta-D-Glucose (R01602, EC 5.1.3.3). Catalysed by aldose 1-epimerase: Q4V64_15145, Q4V64_15305, Q4V64_28425.
* D-Glucono-1,5-lactone <=> D-Gluconic acid. D-Glucono-1,5-lactone + H2O <=> D-Gluconic acid (R01519, EC 3.1.1.17). Catalysed by gluconolactonase: Q4V64_39650.
* beta-D-Glucose <=> beta-D-Glucose 6-phosphate. ATP + beta-D-Glucose <=> ADP + beta-D-Glucose 6-phosphate (R01600, EC 2.7.1.2). Catalysed by glucokinase: Q4V64_13270, Q4V64_23485, Q4V64_40270, Q4V64_42555, Q4V64_48750.
* beta-D-Glucose <=> beta-D-Glucose 6-phosphate. Polyphosphate + beta-D-Glucose <=> Polyphosphate + beta-D-Glucose 6-phosphate (R02187, EC 2.7.1.63). Catalysed by polyphosphate glucokinase: ppgK (Q4V64_33720).
* alpha-D-Glucose <=> alpha-D-Glucose 6-phosphate. ATP + alpha-D-Glucose <=> ADP + alpha-D-Glucose 6-phosphate (R01786, EC 2.7.1.2). Catalysed by glucokinase: Q4V64_13270, Q4V64_23485, Q4V64_40270, Q4V64_42555, Q4V64_48750.
* alpha-D-Glucose <=> alpha-D-Glucose 6-phosphate. Polyphosphate + alpha-D-Glucose <=> Polyphosphate + alpha-D-Glucose 6-phosphate (R02189, EC 2.7.1.63). Catalysed by polyphosphate glucokinase: ppgK.
* Butanal <=> Butanoyl-CoA. Butanal + CoA + NAD+ <=> Butanoyl-CoA + NADH + H+ (R01172, EC 1.2.1.10). Catalysed by acetaldehyde dehydrogenase: Q4V64_45095.
* Butanoyl-CoA <=> Crotonoyl-CoA. Butanoyl-CoA + NADP+ <=> Crotonoyl-CoA + NADPH + H+ (R09738, EC 1.3.1.86). Catalysed by crotonyl-CoA reductase: ccrA (Q4V64_17695), ccrA (Q4V64_44555), ccrA (Q4V64_45340).
* myo-Inositol <=> 2,4,6/3,5-Pentahydroxycyclohexanone. myo-Inositol + NAD+ <=> 2,4,6/3,5-Pentahydroxycyclohexanone + NADH + H+ (R01183, EC 1.1.1.18). Catalysed by myo-inositol 2-dehydrogenase / D-chiro-inositol 1-dehydrogenase: Q4V64_42545, Q4V64_47880, Q4V64_47890, Q4V64_49460.
